Atrazine degradation in Campylobacter jejuni subsp. doylei (strain ATCC BAA-1458 / RM4099 / 269.97)
Subsystem of Path2Models BMID000000141458, a genome-scale metabolic model of Campylobacter jejuni subsp. doylei (strain ATCC BAA-1458 / RM4099 / 269.97). It holds 1 reaction and 1 gene.
The model assigns no subsystems; reactions are grouped by the KEGG pathway of their KEGG reaction, so a group may be only a fragment of its pathway. Arrows are two-way because the pipeline did not curate directions.

reaction | equation | compartment | EC | gene rule | PMID
MNXR16201_i: R05572 | H2O + deisopropylatrazine ⇌ H(+) + Cl(-) + 4-amino-6-(ethylamino)-1,3,5-triazin-2-ol | intracellular | 3.8.1.- | JJD26997_0077 | -